# Cardiolipin Biosynthesis CL(14:1(11Z)/14:1(11Z)/15:0/25:0) (PW009363)

Organism: Saccharomyces cerevisiae S288C
Source: YMDB

## Proteins
Probable 1-acyl-sn-glycerol-3-phosphate acyltransferase (SLC1, YDL052C, P33333); Glycerol-3-phosphate O-acyltransferase 1 (GPT1, YBL011W, P32784); Glycerol-3-phosphate O-acyltransferase 2 (GPT2, YKR067W, P36148); Lysophospholipid acyltransferase (ALE1, YOR175C, Q08548); CDP-diacylglycerol--glycerol-3-phosphate 3-phosphatidyltransferase (PGS1, YCL004W, P25578); Phosphatidate cytidylyltransferase (CDS1, YBR029C, P38221); Cardiolipin synthase (CRD1, YDL142C, Q07560); Lipase 5 (TGL5, YOR081C, Q12043); Lipase 4 (TGL4, YKR089C, P36165); Phosphatidylglycerophosphatase GEP4, mitochondrial (GEP4, YHR100C, P38812); Taz1p (N1NWI7); Cld1p (N1P9W4); Mitochondrial distribution and morphology protein 35 (MDM35, YKL053C-A, O60200); Mitochondrial distribution and morphology protein 10 (MDM10, YAL010C, P18409); Maintenance of mitochondrial morphology protein 1 (MMM1, YLL006W, P41800); Mitochondrial distribution and morphology protein 34 (MDM34, YGL219C, P53083); Phosphatidate cytidylyltransferase, mitochondrial (TAM41, YGR046W, P53230); Protein UPS1, mitochondrial (UPS1, YLR193C, Q05776); Lysophosphatidic acid:oleoyl-CoA acyltransferase 1 (LOA1, YPR139C, Q06508); Mitochondrial distribution and morphology protein 12 (MDM12, YOL009C, Q92328)

## Metabolites
Coenzyme A; Glycerol 3-phosphate; Pyrophosphate; LPA(16:0/0:0); Cytidine triphosphate; Palmityl-CoA; Dihydroxyacetone phosphate; Cytidine monophosphate; NADPH; NADP; hexadec-2-enoyl-CoA; palmitoyl-CoA; hydron; water; phosphate; PA(16:0/16:1(9Z)); CL(14:1(11Z)/14:1(11Z)/15:0/25:0); 1-MLCL(0:0/16:0/16:0/16:0); 2-MLCL(16:0/16:0/16:0/0:0); CDP-DG(14:1(11Z)/14:1(11Z)); CDP-DG(15:0/25:0); PA(14:1(11Z)/14:1(11Z)); PGP(16:0/16:0); PG(16:0/16:0); Glycerone phosphate

## Reactions of these enzymes among the pathway's metabolites
1. PA(14:1(11Z)/14:1(11Z)) + Hydrogen Ion + Cytidine triphosphate => Pyrophosphate + CDP-DG(14:1(11Z)/14:1(11Z)); enzyme: Phosphatidate cytidylyltransferase (CDS1), Phosphatidate cytidylyltransferase, mitochondrial (TAM41)
2. CDP-DG(14:1(11Z)/14:1(11Z)) + Glycerol 3-phosphate => PGP(16:0/16:0) + Hydrogen Ion + Cytidine monophosphate; enzyme: CDP-diacylglycerol--glycerol-3-phosphate 3-phosphatidyltransferase (PGS1)
3. PGP(16:0/16:0) + water => phosphate + PG(16:0/16:0); enzyme: Phosphatidylglycerophosphatase GEP4, mitochondrial (GEP4)
4. PG(16:0/16:0) + CDP-DG(15:0/25:0) => Cytidine monophosphate + Hydrogen Ion + CL(14:1(11Z)/14:1(11Z)/15:0/25:0); enzyme: Cardiolipin synthase (CRD1)
5. CL(14:1(11Z)/14:1(11Z)/15:0/25:0) => 1-MLCL(0:0/16:0/16:0/16:0); enzyme: Cld1p (N1P9W4)
6. 2-MLCL(16:0/16:0/16:0/0:0) => CL(14:1(11Z)/14:1(11Z)/15:0/25:0); enzyme: Taz1p (N1NWI7)